Phenylalanine, tyrosine and tryptophan biosynthesis in an organism or community that the file does not name
Subsystem of 2014_08_09_imbalanced_rxns (marichards/methanococcus), a genome-scale metabolic model of an organism or community that the file does not name. It holds 19 reactions and 17 genes.
The model file names no subsystems; reactions are grouped by the subsystem or pathway that their identifiers have in BiGG, VMH, KEGG or MetaCyc, so a group may be only a fragment of its pathway.

- Oxaloacetate + Pretyrosine <=> L-Aspartate + Prephenate in the cytosol. L-Aspartate:2-oxoglutarate aminotransferase (EC 2.6.1.57, 2.6.1.78), encoded by mmp1072 or mmp1527.
- H + Prephenate => CO2 + H2O + Phenylpyruvate in the cytosol. Prephenate hydro-lyase (decarboxylating) (EC 4.2.1.51, 4.2.1.91), encoded by mmp1528.
- NADP + Prephenate => CO2 + NADPH + p-hydroxyphenylpyruvate in the cytosol. Prephenate:NADP+ oxidoreductase(decarboxylating) (EC 1.3.1.13), encoded by mmp1514.
- NAD + Prephenate => CO2 + NADH + p-hydroxyphenylpyruvate in the cytosol. Prephenate:NAD+ oxidoreductase(decarboxylating) (EC 1.3.1.12), encoded by mmp1514.
- ATP + Shikimate <=> ADP + 3-phosphoshikimate in the cytosol. ATP:shikimate 3-phosphotransferase (EC 2.7.1.71), encoded by mmp0320.
- Phosphoenolpyruvate + 3-phosphoshikimate <=> H + Phosphate + 5-O-1-Carboxyvinyl-3-phosphoshikimate in the cytosol. Phosphoenolpyruvate:3-phosphoshikimate (EC 2.5.1.19), encoded by mmp1205.
- 5-O-1-Carboxyvinyl-3-phosphoshikimate => H + Phosphate + Chorismate in the cytosol. 5-O-(1-Carboxyvinyl)-3-phosphoshikimate phosphate-lyase (EC 4.2.3.5), encoded by mmp1333.
- NH3 + Chorismate => H + H2O + Pyruvate + Anthranilate in the cytosol. Chorismate pyruvate-lyase (amino-accepting) (EC 4.1.3.27), encoded by mmp1006 and mmp1005.
- PRPP + Anthranilate => PPi + N-5-phosphoribosyl-anthranilate in the cytosol. N-(5-Phospho-D-ribosyl)anthranilate:pyrophosphate (EC 2.4.2.18), encoded by mmp1007.
- N-5-phosphoribosyl-anthranilate <=> 1-2-carboxyphenylamino-1-deoxyribulose_5-phosphate in the cytosol. N-(5-Phospho-beta-D-ribosyl)anthranilate ketol-isomerase (EC 5.3.1.24), encoded by mmp1004.
- H + 1-2-carboxyphenylamino-1-deoxyribulose_5-phosphate => CO2 + H2O + Indoleglycerol_phosphate in the cytosol. 1-(2-Carboxyphenylamino)-1-deoxy-D-ribulose-5-phosphate (EC 4.1.1.48), encoded by mmp1008.
- Indoleglycerol_phosphate <=> Glyceraldehyde3-phosphate + indol in the cytosol. (1S,2R)-1-C-(indol-3-yl)glycerol 3-phosphate (EC 4.1.2.8, 4.2.1.20), encoded by mmp1002 and mmp1003.
- L-Serine + indol => H2O + L-Tryptophan in the cytosol. L-Serine hydro-lyase (adding indoleglycerol-phosphate) (EC 4.2.1.122, 4.2.1.20), encoded by mmp1002 and mmp1003.
- L-Glutamine + Chorismate => H + L-Glutamate + Pyruvate + Anthranilate in the cytosol. Chorismate pyruvate-lyase (amino-accepting) (EC 4.1.3.27), encoded by mmp1006 and mmp1005.
- Chorismate => Prephenate in the cytosol. Chorismate pyruvatemutase (EC 5.4.99.5), no gene assigned.
- NADP + Shikimate <=> H + NADPH + 3-Dehydroshikimate in the cytosol. Shikimate:NADP+ 5-oxidoreductase (EC 1.1.1.25, 1.1.1.282), encoded by mmp0936.
- H2O + Phosphoenolpyruvate + D-Erythrose4-phosphate => H + DAHP + Phosphate in the cytosol. Phosphoenolpyruvate:D-erythrose-4-phosphate (EC 2.5.1.54, 4.1.2.15), encoded by mmp1528.
- DAHP => H + 5-Dehydroquinate + Phosphate in the cytosol. 2-Dehydro-3-deoxy-D-arabino-heptonate 7-phosphate phosphate-lyase (EC 4.2.3.4), encoded by mmp0006.
- 5-Dehydroquinate => H2O + 3-Dehydroshikimate in the cytosol. 3-Dehydroquinate hydro-lyase (EC 4.2.1.10), encoded by mmp1394.